One subsystem of Thermotoga_maritima_MSB8_GCF_000008545.1 (wupeng1998/PEAR), a genome-scale metabolic model of Thermotoga maritima MSB8: 4 reactions and 2 genes.
The model file names no subsystems; reactions are grouped by the subsystem or pathway that their identifiers have in BiGG, VMH, KEGG or MetaCyc, so a group may be only a fragment of its pathway.

1. Celluase
   Cellulose (n=4 repeating units) + H2O → 2 Cellobiose  (cytosol)
   Genes: WP_010865354.1

2. Cellobiose phosphorylase, EC 2.4.1.20
   Cellobiose + Phosphate ⇌ D-Glucose 1-phosphate + D-Glucose  (cytosol)
   Genes: WP_004082399.1

3. Celluase
   Cellulose (n=6 repeating units) + 2 H2O → 3 Cellobiose  (cytosol)
   Genes: WP_010865354.1

4. Endoglucanase (beta-1,4 glc) (extracellular)
   Celluose (n=500 repeating units, beta-1,4 glc) + 124 H2O → 125 Cellulose (n=4 repeating units)  (extracellular space)
   Genes: WP_010865354.1

Genes: WP_010865354.1, WP_004082399.1

Subsystem: Cellulose Metabolism